Oxidative Phosphorylation in an organism or community that the file does not name
Subsystem of bg11-EX_photon_e:706.676-1_a_sunrise_30Context_Model (extrevaro/e-merlin), a genome-scale metabolic model of an organism or community that the file does not name. It holds 9 reactions and 25 genes.
The model file names no subsystems; reactions are grouped by the subsystem or pathway that their identifiers have in BiGG, VMH, KEGG or MetaCyc, so a group may be only a fragment of its pathway.

1. Cytochrome oxidase bd (plastocianine-8  2 protons) (periplasm)
   Plastoquinol + 0.5 O2 => Plastoquinone + H2O  (periplasm)
   Genes: SGL_RS05010 and SGL_RS05015

2. NAD transhydrogenase, EC 1.6.1.1, 1.6.1.2, 1.6.1.3
   NADPH + NAD+ => NADP+ + NADH  (cytosol)
   Genes: SGL_RS06815 and SGL_RS06840

3. NADH dehydrogenase (ubiquinone-8 )
   H+ + NADH + Ubiquinone-8 => NAD+ + Ubiquinol-8  (cytosol)
   Genes: SGL_RS02610 or SGL_RS08115 or SGL_RS08135 or SGL_RS17540

4. NADH dehydrogenase 2 (plastoquinone-8) (tilacoide)
   H+ [cytosol] + NADH [cytosol] + Plastoquinone [thylakoid lumen] => NAD+ [cytosol] + Plastoquinol [thylakoid lumen]
   Genes: SGL_RS08115 or SGL_RS08135 or SGL_RS17540

5. Polyphosphate kinase
   ATP C10H12N5O13P3 + Diphosphate <=> ADP C10H12N5O10P2 + Inorganic triphosphate  (cytosol)
   Genes: SGL_RS15845

6. Cytochrome c oxidase, synechocystis (2 protons periplasm)
   4 H+ [cytosol] + 2 Plastocyanin(Cu+) [periplasm] + 0.5 O2 [periplasm] => 2 H+ [periplasm] + 2 Plastocyanin(Cu2+) [periplasm] + H2O [periplasm]
   Genes: (SGL_RS05540 and SGL_RS05545 and SGL_RS05550) or (SGL_RS05540 and SGL_RS05545 and SGL_RS09080) or (SGL_RS05540 and SGL_RS05550 and SGL_RS09075) or (SGL_RS05540 and SGL_RS09075 and SGL_RS09080) or (SGL_RS05545 and SGL_RS05550 and SGL_RS09865) or (SGL_RS05545 and SGL_RS09080 and SGL_RS09865) or (SGL_RS05550 and SGL_RS09075 and SGL_RS09865) or (SGL_RS09075 and SGL_RS09080 and SGL_RS09865)

7. Cytochrome c oxidase, synechocystis (2 protons)
   4 H+ [cytosol] + 2 Ferrocytochrome c6 [periplasm] + 0.5 O2 [periplasm] => 2 H+ [periplasm] + 2 Ferricytochrome c6 [periplasm] + H2O [periplasm]
   Genes: (SGL_RS05540 and SGL_RS05545 and SGL_RS05550) or (SGL_RS05540 and SGL_RS05545 and SGL_RS09080) or (SGL_RS05540 and SGL_RS05550 and SGL_RS09075) or (SGL_RS05540 and SGL_RS09075 and SGL_RS09080) or (SGL_RS05545 and SGL_RS05550 and SGL_RS09865) or (SGL_RS05545 and SGL_RS09080 and SGL_RS09865) or (SGL_RS05550 and SGL_RS09075 and SGL_RS09865) or (SGL_RS09075 and SGL_RS09080 and SGL_RS09865)

8. ATP synthase (four protons for one ATP) (periplasm)
   3 ADP C10H12N5O10P2 [cytosol] + 14 H+ [periplasm] + 3 Phosphate [cytosol] => 3 H2O [cytosol] + 3 ATP C10H12N5O13P3 [cytosol] + 11 H+ [cytosol]
   Genes: SGL_RS02670 and SGL_RS02675 and SGL_RS02680 and SGL_RS02685 and SGL_RS02690 and SGL_RS02695 and SGL_RS02700 and SGL_RS02705 and SGL_RS09705 and SGL_RS09710

9. ATP synthetase(u)
   3 ADP C10H12N5O10P2 [cytosol] + 14 H+ [thylakoid lumen] + 3 Phosphate [cytosol] => 3 H2O [cytosol] + 3 ATP C10H12N5O13P3 [cytosol] + 11 H+ [cytosol]
   Genes: SGL_RS02670 and SGL_RS02675 and SGL_RS02680 and SGL_RS02685 and SGL_RS02690 and SGL_RS02695 and SGL_RS02700 and SGL_RS02705 and SGL_RS09705 and SGL_RS09710

Genes: SGL_RS05010, SGL_RS05015, SGL_RS06815, SGL_RS06840, SGL_RS02610, SGL_RS08115, SGL_RS08135, SGL_RS17540, SGL_RS15845, SGL_RS05540, SGL_RS05545, SGL_RS05550, SGL_RS09080, SGL_RS09075, SGL_RS09865, SGL_RS02670, SGL_RS02675, SGL_RS02680, SGL_RS02685, SGL_RS02690, SGL_RS02695, SGL_RS02700, SGL_RS02705, SGL_RS09705, SGL_RS09710